598 (SBRG/Pseudomonas_putida_GEMs): Sulfur metabolism
Organism: an organism or community that the file does not name
9 reactions and 10 genes.
The model file names no subsystems; reactions are grouped by the subsystem or pathway that their identifiers have in BiGG, VMH, KEGG or MetaCyc, so a group may be only a fragment of its pathway.

1. adenosine 5 phosphosulfate reductase, EC 1.8.4.10
   Adenosine 5'-phosphosulfate + Reduced thioredoxin -> AMP + 2 H+ + Sulfite + Oxidized thioredoxin  (cytosol)
   Genes: (PP_2328 and PP_0510) or (PP_2328 and PP_5069) or (PP_2328 and PP_5215)

2. adenosine 5 phosphosulfate reductase
   Adenosine 5'-phosphosulfate + Glutaredoxin (reduced) -> AMP + Glutaredoxin (oxidized) + 2 H+ + Sulfite  (cytosol)
   Genes: PP_2328 and PP_5054

3. FMNH2 dependent monooxygenase pentanesulfonate
   Reduced FMN + O2 + Pentanesulfonate -> FMN + H2O + H+ + Pentanal + Sulfite  (cytosol)
   Genes: PP_0238
   MetaNetX MNXR99494

4. FMNH2 dependent dimethylsulfone monooxygenase
   Dimethyl sulfone + 2 Reduced FMN + 2 O2 -> Formaldehyde + 2 FMN + 2 H2O + H+ + Methanesulfonate  (cytosol)
   Genes: PP_2765

5. Metanesulfonate reductase NADPH2, EC 1.8.2.2
   Methanethiol + 3 H2O + 3 NADP+ <-> 4 H+ + Methanesulfonate + 3 NADPH  (cytosol)

6. FMNH2 dependent monooxygenase
   Reduced FMN + O2 + Taurine -> Aminoacetaldehyde + FMN + H2O + H+ + Sulfite  (cytosol)
   Genes: PP_0238

7. Aminoacetaldehyde oxidation
   Aminoacetaldehyde + H2O + NAD+ -> Glycine + 2 H+ + NADH  (cytosol)

8. Mycothiol synthase
   Acetyl-CoA + Cys-1D-myo-inositol 2-deoxy-D-glucopyranoside -> CoA + Mycothiol (reduced)  (cytosol)
   Genes: 31800_01393

9. Sulfite reductase (ferredoxin), EC 1.8.7.1
   6 Reduced ferredoxin + Sulfite -> 6 Oxidized ferredoxin + 3 H2O + Hydrogen sulfide + 6 H+  (chloroplast)
   Genes: 12633_01917 or 12633_04951

Genes: PP_2328, PP_0510, PP_5069, PP_5215, PP_5054, PP_0238, PP_2765, 31800_01393, 12633_01917, 12633_04951